One subsystem of Jol_et_al2012_Yeast_network_EFM_NET_analysis (tlubitz/parameter_balancing), a genome-scale metabolic model of an organism or community that the file does not name: 13 reactions.
The model file names no subsystems; reactions are grouped by the subsystem or pathway that their identifiers have in BiGG, VMH, KEGG or MetaCyc, so a group may be only a fragment of its pathway.

1. Phosphoglycerate mutase, EC 5.4.2.1, 5.4.2.11, 5.4.2.12
   2pg -> 3pg  (cytoplasm)

2. Phosphoglycerate kinase, EC 2.7.2.3
   3pg + atp -> 13dpg + adp  (cytoplasm)

3. Pyruvate dehydrogenase, EC 1.2.1, 1.2.1.51, 1.2.4.1
   coa + h2o + nad + pyr <-> accoa + co2tot + nadh  (mitochondrion)

4. Hexokinase (D-glucose:ATP), EC 2.7.1.1, 2.7.1.2
   atp + glc-D <-> adp + g6p + h  (cytoplasm)

5. Glucose-6-phosphate isomerase, EC 5.3.1.9
   g6p -> f6p  (cytoplasm)

6. Fructose-bisphosphatase, EC 3.1.3.11
   fdp + h2o <-> f6p + pi  (cytoplasm)

7. Phosphofructokinase, EC 2.7.1.11
   atp + f6p <-> adp + fdp + h  (cytoplasm)

8. Fructose-bisphosphate aldolase, EC 4.1.2.13
   fdp -> dhap + g3p  (cytoplasm)

9. Triose-phosphate isomerase, EC 5.3.1.1
   dhap -> g3p  (cytoplasm)

10. Glyceraldehyde-3-phosphate dehydrogenase, EC 1.2.1.12, 1.2.1.59
   g3p + nad + pi -> 13dpg + h + nadh  (cytoplasm)

11. Enolase, EC 4.2.1.11
   2pg -> h2o + pep  (cytoplasm)

12. Pyruvate kinase, EC 2.7.1.40
   adp + h + pep <-> atp + pyr  (cytoplasm)

13. Aldehyde dehydrogenase  acetylaldehyde  NAD   mitochondrial, EC 1.2.1.3, 1.2.1.5
   acald + h2o + nad <-> ac + 2 h + nadh  (mitochondrion)

Subsystem: Glycolysis / Gluconeogenesis